# Peroxisome - Methylobacterium sp. XJLW
KEGG pathway metx04146
Organism: Methylobacterium sp. XJLW (Prokaryotes > Bacteria > Alphaproteobacteria > Methylobacterium)
The steps and any description are KEGG's general ones. This genome's genes are matched to them by orthology.
Only part of this genome's gene assignments is listed here.
Class: Cellular Processes > Transport and catabolism

Peroxisomes are essential organelles that play a key role in redox signalling and lipid homeostasis. They contribute to many crucial metabolic processes such as fatty acid oxidation, biosynthesis of ether lipids and free radical detoxification. The biogenesis of peroxisomes starts with the early peroxins PEX3, PEX16 and PEX19 and proceeds via several steps. The import of membrane proteins into peroxisomes needs PEX19 for recognition, targeting and insertion via docking at PEX3. Matrix proteins in the cytosol are recognized by peroxisomal targeting signals (PTS) and transported to the docking complex at the peroxisomal membrane. Peroxisomes' deficiencies lead to severe and often fatal inherited peroxisomal disorders (PD). PDs are usually classified in two groups. The first group is disorders of peroxisome biogenesis which include Zellweger syndrome, and the second group is single peroxisomal enzyme deficiencies.

[Genes]
A3862_02260: isocitrate dehydrogenase [K00031; EC 1.1.1.42]
A3862_13135: serine--glyoxylate aminotransferase [K00830; EC 2.6.1.44, 2.6.1.45, 2.6.1.51]
A3862_12100: hydroxymethylglutaryl-CoA lyase [K01640; EC 4.1.3.4]
A3862_01040: AMP-dependent synthetase [K01897; EC 6.2.1.3]
A3862_28150: long-chain fatty acid--CoA ligase [K01897; EC 6.2.1.3]
A3862_21490: catalase [K03781; EC 1.11.1.6]
A3862_27765: catalase [K03781; EC 1.11.1.6]
A3862_08930: superoxide dismutase [K04564; EC 1.15.1.1]
